One subsystem of GCA_000012845.1 (dienerlab/2026_strain_course), a genome-scale metabolic model of an organism or community that the file does not name: 9 reactions and 1 gene.

- NADP + (R)-3-Hydroxyacyl-CoA <=> H+ + NADPH + 3-Oxoacyl-CoA in the cytosol. (3R)-3-Hydroxyacyl-CoA:NADP+ oxidoreductase (EC 1.1.1.36), no gene assigned. KEGG R01779; MetaNetX MNXR107165.
- NAD + M_3_Hydroxybutyryl_CoA <=> 2 H+ + NADH + Acetoacetyl-CoA in the cytosol. 3_Hydroxybutyryl_CoA_reductase (EC 1.1.1.36), encoded by CP000140_1_1518.
- H+ + NADPH + Acetoacetyl-CoA => NADP + (R)-3-Hydroxybutanoyl-CoA in the cytosol. (R)-3-Hydroxybutanoyl-CoA:NADP+ oxidoreductase (EC 1.1.1.36), encoded by CP000140_1_1518. KEGG R01977; MetaNetX MNXR107256.
- 2 H+ + NADPH + Acetoacetyl-CoA => NADP + 3-Hydroxybutanoyl-CoA in the cytosol. (S)-3-Hydroxybutanoyl-CoA:NADP+ oxidoreductase (EC 1.1.1.36), encoded by CP000140_1_1518. KEGG R05576; MetaNetX MNXR109694.
- H+ + NADPH + 3-Oxodecanoyl-CoA <=> NADP + (R)-Hydroxydecanoyl-CoA in the cytosol. (3R)-3-Hydroxyacyl-CoA:NADP+ oxidoreductase (EC 1.1.1.36), encoded by CP000140_1_1518.
- H+ + NADPH + 3-Oxododecanoyl-CoA <=> NADP + (R)-3-Hydroxydodecanoyl-CoA in the cytosol. (R)-Hydroxyacyl-CoA:NADP oxidoreductase (EC 1.1.1.36), encoded by CP000140_1_1518.
- H+ + NADPH + 3-Oxotetradecanoyl-CoA <=> NADP + (R)-3-hydroxytetradecanoyl-coa in the cytosol. (3R)-3-Hydroxyacyl-CoA:NADP+ oxidoreductase (EC 1.1.1.36), encoded by CP000140_1_1518.
- H+ + NADPH + 3-Oxohexanoyl-CoA <=> NADP + (R)-Hydroxyhexanoyl-CoA in the cytosol. (3R)-3-Hydroxyacyl-CoA:NADP+ oxidoreductase (EC 1.1.1.36), encoded by CP000140_1_1518.
- H+ + NADPH + 3-Oxooctanoyl-CoA <=> NADP + (R)-Hydroxyoctanoyl-CoA in the cytosol. (3R)-3-Hydroxyacyl-CoA:NADP+ oxidoreductase (EC 1.1.1.36), encoded by CP000140_1_1518.

Subsystem: polyhydroxybutanoate biosynthesis